One subsystem of SRR9206341.asm1 (Gibbons-Lab/2021_microbiome_course_data), a genome-scale metabolic model of an organism or community that the file does not name: 3 reactions and 3 genes.
The model file names no subsystems; reactions are grouped by the subsystem or pathway that their identifiers have in BiGG, VMH, KEGG or MetaCyc, so a group may be only a fragment of its pathway.

- Calcium [cytosol] + Sodium [extracellular space] <=> Calcium [extracellular space] + Sodium [cytosol]. CAt6, encoded by k141_39_165.
- Beta D-Galactose [extracellular space] + H+ [extracellular space] => Beta D-Galactose [cytosol] + H+ [cytosol]. GALt2_3, no gene assigned.
- H+ [extracellular space] + Sodium [extracellular space] => H+ [cytosol] + Sodium [cytosol]. NAt6, encoded by k141_18_26 or k141_48_14.

Genes: k141_39_165, k141_18_26, k141_48_14

Subsystem: Secondary transporters